Pathway: Carbon fixation in photosynthetic organisms - Cupriavidus necator H16
KEGG pathway reh00710
Organism: Cupriavidus necator H16 (Prokaryotes > Bacteria > Betaproteobacteria > Cupriavidus)
Derived from the reference map by orthology, which does not show that the pathway is active here.
Class: Metabolism > Energy metabolism

Reductive pentose phosphate cycle (Calvin cycle) (module M00165, complete in this genome):
(1) CO2 + D-Ribulose 1,5-bisphosphate => 3-Phospho-D-glycerate. D-Ribulose 1,5-bisphosphate + CO2 + H2O <=> 2 3-Phospho-D-glycerate (R00024, EC 4.1.1.39). Catalysed by ribulose-bisphosphate carboxylase large chain: cbbL2 (H16_B1395), cbbLp (PHG427); ribulose-bisphosphate carboxylase small chain: cbbS2 (H16_B1394), cbbSp (PHG426).
(2) 3-Phospho-D-glycerate => 3-Phospho-D-glyceroyl phosphate. ATP + 3-Phospho-D-glycerate <=> ADP + 3-Phospho-D-glyceroyl phosphate (R01512, EC 2.7.2.3). Catalysed by phosphoglycerate kinase: pgk (H16_A0566), cbbK2 (H16_B1385), cbbKp (PHG417).
(3) 3-Phospho-D-glyceroyl phosphate => D-Glyceraldehyde 3-phosphate. D-Glyceraldehyde 3-phosphate + Orthophosphate + NAD+ <=> 3-Phospho-D-glyceroyl phosphate + NADH + H+ (R01061, EC 1.2.1.12). Catalysed by glyceraldehyde 3-phosphate dehydrogenase (phosphorylating): gapA (H16_A3146), cbbG2 (H16_B1386), cbbGp (PHG418).
(4) D-Glyceraldehyde 3-phosphate <=> Glycerone phosphate (R01015, EC 5.3.1.1). Catalysed by triosephosphate isomerase (TIM): tim (H16_A1047).
(5) D-Glyceraldehyde 3-phosphate + Glycerone phosphate => D-Fructose 1,6-bisphosphate. D-Fructose 1,6-bisphosphate <=> Glycerone phosphate + D-Glyceraldehyde 3-phosphate (R01068, EC 4.1.2.13). Catalysed by fructose-bisphosphate aldolase, class I: fbaB (H16_B0278); fructose-bisphosphate aldolase, class II: fba (H16_A0568), cbbA2 (H16_B1384), cbbAp (PHG416).
(6) D-Fructose 1,6-bisphosphate => D-Fructose 6-phosphate. D-Fructose 1,6-bisphosphate + H2O <=> D-Fructose 6-phosphate + Orthophosphate (R00762, EC 3.1.3.11). Catalysed by fructose-1,6-bisphosphatase I / sedoheptulose-1,7-bisphosphatase: cbbF2 (H16_B1390), cbbFp (PHG422); fructose-1,6-bisphosphatase I: fbp (H16_A0999).
(7) D-Fructose 6-phosphate + D-Glyceraldehyde 3-phosphate <=> D-Erythrose 4-phosphate + D-Xylulose 5-phosphate (R01067, EC 2.2.1.1). Catalysed by transketolase: tktA (H16_A3147), cbbT2 (H16_B1388), cbbTp (PHG420).
(8) D-Erythrose 4-phosphate + Glycerone phosphate => Sedoheptulose 1,7-bisphosphate. Sedoheptulose 1,7-bisphosphate <=> Glycerone phosphate + D-Erythrose 4-phosphate (R01829, EC 4.1.2.13). Catalysed by fructose-bisphosphate aldolase, class I: fbaB; fructose-bisphosphate aldolase, class II: fba, cbbA2, cbbAp.
(9) From the product of step 7: D-Erythrose 4-phosphate + D-Fructose 6-phosphate => Sedoheptulose 7-phosphate + D-Glyceraldehyde 3-phosphate. Sedoheptulose 7-phosphate + D-Glyceraldehyde 3-phosphate <=> D-Erythrose 4-phosphate + D-Fructose 6-phosphate (R08575, EC 2.2.1.2). Catalysed by transaldolase: tal (H16_A2346).
(10) From the product of step 8: Sedoheptulose 1,7-bisphosphate => Sedoheptulose 7-phosphate. Sedoheptulose 1,7-bisphosphate + H2O <=> Sedoheptulose 7-phosphate + Orthophosphate (R01845, EC 3.1.3.11, 3.1.3.37). Catalysed by fructose-1,6-bisphosphatase I / sedoheptulose-1,7-bisphosphatase: cbbF2, cbbFp.
(11) Sedoheptulose 7-phosphate + D-Glyceraldehyde 3-phosphate <=> D-Ribose 5-phosphate + D-Xylulose 5-phosphate (R01641, EC 2.2.1.1). Catalysed by transketolase: tktA, cbbT2, cbbTp.
(12) D-Ribose 5-phosphate <=> D-Ribulose 5-phosphate (R01056, EC 5.3.1.6). Catalysed by ribose 5-phosphate isomerase A: rpiA (H16_A2345).
(13) From the product of step 11: D-Xylulose 5-phosphate => D-Ribulose 5-phosphate. D-Ribulose 5-phosphate <=> D-Xylulose 5-phosphate (R01529, EC 5.1.3.1). Catalysed by ribulose-phosphate 3-epimerase: rpe (H16_A3317), cbbE2 (H16_B1391), cbbEp (PHG423).
(14) D-Ribulose 5-phosphate => D-Ribulose 1,5-bisphosphate. ATP + D-Ribulose 5-phosphate <=> ADP + D-Ribulose 1,5-bisphosphate (R01523, EC 2.7.1.19). Catalysed by phosphoribulokinase: cbbP2 (H16_B1389), cbbPp (PHG421).

CAM (Crassulacean acid metabolism), dark (module M00168, complete in this genome):
(1) Phosphoenolpyruvate + CO2 => Oxaloacetate. Orthophosphate + Oxaloacetate <=> H2O + Phosphoenolpyruvate + CO2 (R00345, EC 4.1.1.31). Catalysed by phosphoenolpyruvate carboxylase: ppc (H16_A2921).
(2) Oxaloacetate => (S)-Malate. (S)-Malate + NAD+ <=> Oxaloacetate + NADH + H+ (R00342, EC 1.1.1.37). Catalysed by malate dehydrogenase: mdh1 (H16_A2634).

Further reactions:
  (S)-Malate <=> Pyruvate + CO2. (S)-Malate + NADP+ <=> Pyruvate + CO2 + NADPH + H+ (R00216, EC 1.1.1.40). Catalysed by malate dehydrogenase (oxaloacetate-decarboxylating)(NADP+): maeB (H16_A1002), maeA (H16_A3153).

Modules complete in this genome:
  CAM (Crassulacean acid metabolism), dark (M00168)
  Reductive pentose phosphate cycle (Calvin cycle) (M00165)
